Phenylalanine metabolism in Firmicutes bacterium CAG:103 (metagenomic species pangenome msp_0654)
Subsystem of Gut microbiome atlas model msp_0654, a genome-scale metabolic model of Firmicutes bacterium CAG:103 (metagenomic species pangenome msp_0654). It holds 12 reactions.
The model file names no subsystems; reactions are grouped by the subsystem or pathway that their identifiers have in BiGG, VMH, KEGG or MetaCyc, so a group may be only a fragment of its pathway.

1. acetaldehyde:NAD+ oxidoreductase (CoA-acetylating) (rxn00171), EC 1.2.1.10
   NAD + CoA + Acetaldehyde => NADH + Acetyl-CoA + H+  (cytosol)

2. L-Phenylalanine:2-oxoglutarate aminotransferase (rxn00493), EC 2.6.1.1, 2.6.1.1, 2.6.1.9, 2.6.1.5, 2.6.1.57, 2.6.1.58, 2.6.1.9
   2-Oxoglutarate + L-Phenylalanine <=> L-Glutamate + Phenylpyruvate  (cytosol)

3. Succinyl-CoA:acetyl-CoA C-acyltransferase (rxn00598), EC 2.3.1.16, 2.3.1.174
   CoA + 3-Oxoadipyl-CoA => Acetyl-CoA + Succinyl-CoA  (cytosol)

4. N-Benzoylglycine amidohydrolase (rxn01037), EC 3.5.1.32
   H2O + Hippurate <=> Glycine + Benzoate  (cytosol)

5. S-Adenosyl-L-methionine:caffeoyl-CoA 3-O-methyltransferase (rxn01426), EC 2.1.1.104
   S-Adenosyl-L-methionine + Caffeoyl-CoA => S-Adenosyl-homocysteine + H+ + Feruloyl-CoA  (cytosol)

6. Phenylpropanoate:NAD+ delta2-oxidoreductase (rxn01610), EC 1.3.1.31
   NADH + H+ + (E)-Cinnamate => NAD + Phenylpropanoate  (cytosol)

7. 3-phenylpropanoate,NADH:oxygen oxidoreductase (2,3-hydroxylating) (rxn04597), EC 1.14.12.19, 1.14.12.-
   NADH + O2 + H+ + Phenylpropanoate => NAD + cis-3-(3-carboxyethyl)-3,5-cyclohexadiene-1,2-diol  (cytosol)

8. 2-phenylacetamide amidohydrolase (rxn01843), EC 3.5.1.4
   H2O + H+ + 2-Phenylacetamide <=> NH3 + PACT  (cytosol)

9. Phenylacetate:CoA ligase (rxn01842), EC 6.2.1.30
   ATP + CoA + PACT => PPi + AMP + Phenylacetyl-CoA  (cytosol)

10. trans-Cinnamate,NADH:oxygen oxidoreductase (2,3-hydroxylating) (rxn04598), EC 1.14.12.19, 1.14.12.-
   NADH + O2 + H+ + (E)-Cinnamate => NAD + cis-3-(3-Carboxyethenyl)-3,5-cyclohexadiene-1,2-diol  (cytosol)

11. (S)-3-hydroxyacyl-CoA:NAD+ oxidoreductase (rxn04750), EC 1.1.1.35
   NADH + H+ + 3-Oxoadipyl-CoA => NAD + (3S)-3-Hydroxyadipyl-CoA  (cytosol)

12. (3S)-3-hydroxyacyl-CoA hydro-lyase (rxn04751), EC 4.2.1.17
   H2O + 5-Carboxy-2-pentenoyl-CoA => (3S)-3-Hydroxyadipyl-CoA  (cytosol)